Post-synaptic neuron GSMM (SchroederLabWSU/ecMMU1868-TPS): Transport, mitochondrial (part 2 of 10)
Organism: Mus musculus
1583 reactions and 54 genes.

197. Tetradecanoyl-l-carnitine:carnitine antiport (Cytosol to mitochondira) (reversible) (CARN140t_m_REV_EXP_6)
   L-Carnitine [cytoplasm] + 1.49338 prot_A0JNU1 [cytoplasm] + Tetradecenoylcarnitine(5) [mitochondrion] → L-Carnitine [mitochondrion] + Tetradecenoylcarnitine(5) [cytoplasm]
   Genes: Slc22a29

198. Tetradecanoyl-l-carnitine:carnitine antiport (Cytosol to mitochondira) (CARN140t_m_EXP_7)
   L-Carnitine [mitochondrion] + 25.5549 prot_A0A3B2WB35 [cytoplasm] + Tetradecenoylcarnitine(5) [cytoplasm] → L-Carnitine [cytoplasm] + Tetradecenoylcarnitine(5) [mitochondrion]
   Genes: Slc22a1

199. Tetradecanoyl-l-carnitine:carnitine antiport (Cytosol to mitochondira) (reversible) (CARN140t_m_REV_EXP_7)
   L-Carnitine [cytoplasm] + 25.5549 prot_A0A3B2WB35 [cytoplasm] + Tetradecenoylcarnitine(5) [mitochondrion] → L-Carnitine [mitochondrion] + Tetradecenoylcarnitine(5) [cytoplasm]
   Genes: Slc22a1

200. Tetradecanoyl-l-carnitine:carnitine antiport (Cytosol to mitochondira) (CARN140t_m_EXP_8)
   L-Carnitine [mitochondrion] + 5.36892 prot_Q7TPW6 [cytoplasm] + Tetradecenoylcarnitine(5) [cytoplasm] → L-Carnitine [cytoplasm] + Tetradecenoylcarnitine(5) [mitochondrion]
   Genes: Slc25a20

201. Tetradecanoyl-l-carnitine:carnitine antiport (Cytosol to mitochondira) (reversible) (CARN140t_m_REV_EXP_8)
   L-Carnitine [cytoplasm] + 5.36892 prot_Q7TPW6 [cytoplasm] + Tetradecenoylcarnitine(5) [mitochondrion] → L-Carnitine [mitochondrion] + Tetradecenoylcarnitine(5) [cytoplasm]
   Genes: Slc25a20

202. Tetradecanoyl-l-carnitine:carnitine antiport (Cytosol to mitochondira) (CARN140t_m_EXP_9)
   L-Carnitine [mitochondrion] + 0.415778 prot_Q8BL03 [cytoplasm] + Tetradecenoylcarnitine(5) [cytoplasm] → L-Carnitine [cytoplasm] + Tetradecenoylcarnitine(5) [mitochondrion]
   Genes: Slc25a29

203. Tetradecanoyl-l-carnitine:carnitine antiport (Cytosol to mitochondira) (reversible) (CARN140t_m_REV_EXP_9)
   L-Carnitine [cytoplasm] + 0.415778 prot_Q8BL03 [cytoplasm] + Tetradecenoylcarnitine(5) [mitochondrion] → L-Carnitine [mitochondrion] + Tetradecenoylcarnitine(5) [cytoplasm]
   Genes: Slc25a29

204. Hexadecanoyl-l-carnitine:carnitine antiport (Cytosol to mitochondira) (CARN160t_m)
   L-Carnitine [mitochondrion] + L-Palmitoylcarnitine [cytoplasm] + 4.5434 prot_Q7TPW6 [cytoplasm] → L-Carnitine [cytoplasm] + L-Palmitoylcarnitine [mitochondrion]
   Genes: Slc25a20

205. Hexadecanoyl-l-carnitine:carnitine antiport (Cytosol to mitochondira) (reversible) (CARN160t_m_REV)
   L-Carnitine [cytoplasm] + L-Palmitoylcarnitine [mitochondrion] + 4.5434 prot_Q7TPW6 [cytoplasm] → L-Carnitine [mitochondrion] + L-Palmitoylcarnitine [cytoplasm]
   Genes: Slc25a20

206. (9Z)-hexadecenoyl-l-carnitine:carnitine antiport (Cytosol to mitochondira) (CARN1619Zt_m)
   L-Carnitine [mitochondrion] + Palmitoleoyl-Carnitine [cytoplasm] → L-Carnitine [cytoplasm] + Palmitoleoyl-Carnitine [mitochondrion]

207. (9Z)-hexadecenoyl-l-carnitine:carnitine antiport (Cytosol to mitochondira) (reversible) (CARN1619Zt_m_REV)
   L-Carnitine [cytoplasm] + Palmitoleoyl-Carnitine [mitochondrion] → L-Carnitine [mitochondrion] + Palmitoleoyl-Carnitine [cytoplasm]

208. Octadecanoyl-l-carnitine:carnitine antiport (Cytosol to mitochondira) (CARN180t_m_EXP_1)
   L-Carnitine [mitochondrion] + 7.76925 prot_Q8VCA0 [cytoplasm] + O-Octadecanoyl-R-Carnitine [cytoplasm] → L-Carnitine [cytoplasm] + O-Octadecanoyl-R-Carnitine [mitochondrion]
   Genes: Slc22a19

209. Octadecanoyl-l-carnitine:carnitine antiport (Cytosol to mitochondira) (reversible) (CARN180t_m_REV_EXP_1)
   L-Carnitine [cytoplasm] + 7.76925 prot_Q8VCA0 [cytoplasm] + O-Octadecanoyl-R-Carnitine [mitochondrion] → L-Carnitine [mitochondrion] + O-Octadecanoyl-R-Carnitine [cytoplasm]
   Genes: Slc22a19

210. Octadecanoyl-l-carnitine:carnitine antiport (Cytosol to mitochondira) (CARN180t_m_EXP_10)
   L-Carnitine [mitochondrion] + 4.52644 prot_Q9Z306 [cytoplasm] + O-Octadecanoyl-R-Carnitine [cytoplasm] → L-Carnitine [cytoplasm] + O-Octadecanoyl-R-Carnitine [mitochondrion]
   Genes: Slc22a4

211. Octadecanoyl-l-carnitine:carnitine antiport (Cytosol to mitochondira) (reversible) (CARN180t_m_REV_EXP_10)
   L-Carnitine [cytoplasm] + 4.52644 prot_Q9Z306 [cytoplasm] + O-Octadecanoyl-R-Carnitine [mitochondrion] → L-Carnitine [mitochondrion] + O-Octadecanoyl-R-Carnitine [cytoplasm]
   Genes: Slc22a4

212. Octadecanoyl-l-carnitine:carnitine antiport (Cytosol to mitochondira) (CARN180t_m_EXP_2)
   L-Carnitine [mitochondrion] + 2.68802 prot_Q810T7 [cytoplasm] + O-Octadecanoyl-R-Carnitine [cytoplasm] → L-Carnitine [cytoplasm] + O-Octadecanoyl-R-Carnitine [mitochondrion]
   Genes: Slc22a30

213. Octadecanoyl-l-carnitine:carnitine antiport (Cytosol to mitochondira) (reversible) (CARN180t_m_REV_EXP_2)
   L-Carnitine [cytoplasm] + 2.68802 prot_Q810T7 [cytoplasm] + O-Octadecanoyl-R-Carnitine [mitochondrion] → L-Carnitine [mitochondrion] + O-Octadecanoyl-R-Carnitine [cytoplasm]
   Genes: Slc22a30

214. Octadecanoyl-l-carnitine:carnitine antiport (Cytosol to mitochondira) (CARN180t_m_EXP_3)
   L-Carnitine [mitochondrion] + 11.7709 prot_Q8VDE6 [cytoplasm] + O-Octadecanoyl-R-Carnitine [cytoplasm] → L-Carnitine [cytoplasm] + O-Octadecanoyl-R-Carnitine [mitochondrion]
   Genes: Slc22a26

215. Octadecanoyl-l-carnitine:carnitine antiport (Cytosol to mitochondira) (reversible) (CARN180t_m_REV_EXP_3)
   L-Carnitine [cytoplasm] + 11.7709 prot_Q8VDE6 [cytoplasm] + O-Octadecanoyl-R-Carnitine [mitochondrion] → L-Carnitine [mitochondrion] + O-Octadecanoyl-R-Carnitine [cytoplasm]
   Genes: Slc22a26

216. Octadecanoyl-l-carnitine:carnitine antiport (Cytosol to mitochondira) (CARN180t_m_EXP_4)
   L-Carnitine [mitochondrion] + 1.24268 prot_Q8BWE8 [cytoplasm] + O-Octadecanoyl-R-Carnitine [cytoplasm] → L-Carnitine [cytoplasm] + O-Octadecanoyl-R-Carnitine [mitochondrion]
   Genes: Slc22a28

217. Octadecanoyl-l-carnitine:carnitine antiport (Cytosol to mitochondira) (reversible) (CARN180t_m_REV_EXP_4)
   L-Carnitine [cytoplasm] + 1.24268 prot_Q8BWE8 [cytoplasm] + O-Octadecanoyl-R-Carnitine [mitochondrion] → L-Carnitine [mitochondrion] + O-Octadecanoyl-R-Carnitine [cytoplasm]
   Genes: Slc22a28

218. Octadecanoyl-l-carnitine:carnitine antiport (Cytosol to mitochondira) (CARN180t_m_EXP_5)
   L-Carnitine [mitochondrion] + 3.41735 prot_Q76M72 [cytoplasm] + O-Octadecanoyl-R-Carnitine [cytoplasm] → L-Carnitine [cytoplasm] + O-Octadecanoyl-R-Carnitine [mitochondrion]
   Genes: Slc22a27

219. Octadecanoyl-l-carnitine:carnitine antiport (Cytosol to mitochondira) (reversible) (CARN180t_m_REV_EXP_5)
   L-Carnitine [cytoplasm] + 3.41735 prot_Q76M72 [cytoplasm] + O-Octadecanoyl-R-Carnitine [mitochondrion] → L-Carnitine [mitochondrion] + O-Octadecanoyl-R-Carnitine [cytoplasm]
   Genes: Slc22a27

220. Octadecanoyl-l-carnitine:carnitine antiport (Cytosol to mitochondira) (CARN180t_m_EXP_6)
   L-Carnitine [mitochondrion] + 1.49338 prot_A0JNU1 [cytoplasm] + O-Octadecanoyl-R-Carnitine [cytoplasm] → L-Carnitine [cytoplasm] + O-Octadecanoyl-R-Carnitine [mitochondrion]
   Genes: Slc22a29

221. Octadecanoyl-l-carnitine:carnitine antiport (Cytosol to mitochondira) (reversible) (CARN180t_m_REV_EXP_6)
   L-Carnitine [cytoplasm] + 1.49338 prot_A0JNU1 [cytoplasm] + O-Octadecanoyl-R-Carnitine [mitochondrion] → L-Carnitine [mitochondrion] + O-Octadecanoyl-R-Carnitine [cytoplasm]
   Genes: Slc22a29

222. Octadecanoyl-l-carnitine:carnitine antiport (Cytosol to mitochondira) (CARN180t_m_EXP_7)
   L-Carnitine [mitochondrion] + 17.7162 prot_A0A3B2WB35 [cytoplasm] + O-Octadecanoyl-R-Carnitine [cytoplasm] → L-Carnitine [cytoplasm] + O-Octadecanoyl-R-Carnitine [mitochondrion]
   Genes: Slc22a1

223. Octadecanoyl-l-carnitine:carnitine antiport (Cytosol to mitochondira) (reversible) (CARN180t_m_REV_EXP_7)
   L-Carnitine [cytoplasm] + 17.7162 prot_A0A3B2WB35 [cytoplasm] + O-Octadecanoyl-R-Carnitine [mitochondrion] → L-Carnitine [mitochondrion] + O-Octadecanoyl-R-Carnitine [cytoplasm]
   Genes: Slc22a1

224. Octadecanoyl-l-carnitine:carnitine antiport (Cytosol to mitochondira) (CARN180t_m_EXP_8)
   L-Carnitine [mitochondrion] + 4.63563 prot_Q7TPW6 [cytoplasm] + O-Octadecanoyl-R-Carnitine [cytoplasm] → L-Carnitine [cytoplasm] + O-Octadecanoyl-R-Carnitine [mitochondrion]
   Genes: Slc25a20

225. Octadecanoyl-l-carnitine:carnitine antiport (Cytosol to mitochondira) (reversible) (CARN180t_m_REV_EXP_8)
   L-Carnitine [cytoplasm] + 4.63563 prot_Q7TPW6 [cytoplasm] + O-Octadecanoyl-R-Carnitine [mitochondrion] → L-Carnitine [mitochondrion] + O-Octadecanoyl-R-Carnitine [cytoplasm]
   Genes: Slc25a20

226. Octadecanoyl-l-carnitine:carnitine antiport (Cytosol to mitochondira) (CARN180t_m_EXP_9)
   L-Carnitine [mitochondrion] + 0.415778 prot_Q8BL03 [cytoplasm] + O-Octadecanoyl-R-Carnitine [cytoplasm] → L-Carnitine [cytoplasm] + O-Octadecanoyl-R-Carnitine [mitochondrion]
   Genes: Slc25a29

227. Octadecanoyl-l-carnitine:carnitine antiport (Cytosol to mitochondira) (reversible) (CARN180t_m_REV_EXP_9)
   L-Carnitine [cytoplasm] + 0.415778 prot_Q8BL03 [cytoplasm] + O-Octadecanoyl-R-Carnitine [mitochondrion] → L-Carnitine [mitochondrion] + O-Octadecanoyl-R-Carnitine [cytoplasm]
   Genes: Slc25a29

228. (9Z)-octadecenoyl-l-carnitine:carnitine antiport (Cytosol to mitochondira) (CARN1819Zt_m)
   L-Carnitine [mitochondrion] + L-Oleoylcarnitine [cytoplasm] + 3.84515 prot_Q7TPW6 [cytoplasm] → L-Carnitine [cytoplasm] + L-Oleoylcarnitine [mitochondrion]
   Genes: Slc25a20

229. (9Z)-octadecenoyl-l-carnitine:carnitine antiport (Cytosol to mitochondira) (reversible) (CARN1819Zt_m_REV)
   L-Carnitine [cytoplasm] + L-Oleoylcarnitine [mitochondrion] + 3.84515 prot_Q7TPW6 [cytoplasm] → L-Carnitine [mitochondrion] + L-Oleoylcarnitine [cytoplasm]
   Genes: Slc25a20

230. (9Z,12Z)-octadecadienoyl-l-carnitine:carnitine antiport (Cytosol to mitochondira) (CARN1829Z12Zt_m_EXP_1)
   L-Carnitine [mitochondrion] + Linoleyl Carnitine [cytoplasm] + 5.85695 prot_Q8VCA0 [cytoplasm] → L-Carnitine [cytoplasm] + Linoleyl Carnitine [mitochondrion]
   Genes: Slc22a19

231. (9Z,12Z)-octadecadienoyl-l-carnitine:carnitine antiport (Cytosol to mitochondira) (reversible) (CARN1829Z12Zt_m_REV_EXP_1)
   L-Carnitine [cytoplasm] + Linoleyl Carnitine [mitochondrion] + 5.85695 prot_Q8VCA0 [cytoplasm] → L-Carnitine [mitochondrion] + Linoleyl Carnitine [cytoplasm]
   Genes: Slc22a19

232. (9Z,12Z)-octadecadienoyl-l-carnitine:carnitine antiport (Cytosol to mitochondira) (CARN1829Z12Zt_m_EXP_10)
   L-Carnitine [mitochondrion] + Linoleyl Carnitine [cytoplasm] + 3.68129 prot_Q9Z306 [cytoplasm] → L-Carnitine [cytoplasm] + Linoleyl Carnitine [mitochondrion]
   Genes: Slc22a4

233. (9Z,12Z)-octadecadienoyl-l-carnitine:carnitine antiport (Cytosol to mitochondira) (reversible) (CARN1829Z12Zt_m_REV_EXP_10)
   L-Carnitine [cytoplasm] + Linoleyl Carnitine [mitochondrion] + 3.68129 prot_Q9Z306 [cytoplasm] → L-Carnitine [mitochondrion] + Linoleyl Carnitine [cytoplasm]
   Genes: Slc22a4

234. (9Z,12Z)-octadecadienoyl-l-carnitine:carnitine antiport (Cytosol to mitochondira) (CARN1829Z12Zt_m_EXP_2)
   L-Carnitine [mitochondrion] + Linoleyl Carnitine [cytoplasm] + 2.29832 prot_Q810T7 [cytoplasm] → L-Carnitine [cytoplasm] + Linoleyl Carnitine [mitochondrion]
   Genes: Slc22a30

235. (9Z,12Z)-octadecadienoyl-l-carnitine:carnitine antiport (Cytosol to mitochondira) (reversible) (CARN1829Z12Zt_m_REV_EXP_2)
   L-Carnitine [cytoplasm] + Linoleyl Carnitine [mitochondrion] + 2.29832 prot_Q810T7 [cytoplasm] → L-Carnitine [mitochondrion] + Linoleyl Carnitine [cytoplasm]
   Genes: Slc22a30

236. (9Z,12Z)-octadecadienoyl-l-carnitine:carnitine antiport (Cytosol to mitochondira) (CARN1829Z12Zt_m_EXP_3)
   L-Carnitine [mitochondrion] + Linoleyl Carnitine [cytoplasm] + 7.2036 prot_Q8VDE6 [cytoplasm] → L-Carnitine [cytoplasm] + Linoleyl Carnitine [mitochondrion]
   Genes: Slc22a26

237. (9Z,12Z)-octadecadienoyl-l-carnitine:carnitine antiport (Cytosol to mitochondira) (reversible) (CARN1829Z12Zt_m_REV_EXP_3)
   L-Carnitine [cytoplasm] + Linoleyl Carnitine [mitochondrion] + 7.2036 prot_Q8VDE6 [cytoplasm] → L-Carnitine [mitochondrion] + Linoleyl Carnitine [cytoplasm]
   Genes: Slc22a26

238. (9Z,12Z)-octadecadienoyl-l-carnitine:carnitine antiport (Cytosol to mitochondira) (CARN1829Z12Zt_m_EXP_4)
   L-Carnitine [mitochondrion] + Linoleyl Carnitine [cytoplasm] + 1.08495 prot_Q8BWE8 [cytoplasm] → L-Carnitine [cytoplasm] + Linoleyl Carnitine [mitochondrion]
   Genes: Slc22a28

239. (9Z,12Z)-octadecadienoyl-l-carnitine:carnitine antiport (Cytosol to mitochondira) (reversible) (CARN1829Z12Zt_m_REV_EXP_4)
   L-Carnitine [cytoplasm] + Linoleyl Carnitine [mitochondrion] + 1.08495 prot_Q8BWE8 [cytoplasm] → L-Carnitine [mitochondrion] + Linoleyl Carnitine [cytoplasm]
   Genes: Slc22a28

240. (9Z,12Z)-octadecadienoyl-l-carnitine:carnitine antiport (Cytosol to mitochondira) (CARN1829Z12Zt_m_EXP_5)
   L-Carnitine [mitochondrion] + Linoleyl Carnitine [cytoplasm] + 2.93122 prot_Q76M72 [cytoplasm] → L-Carnitine [cytoplasm] + Linoleyl Carnitine [mitochondrion]
   Genes: Slc22a27

241. (9Z,12Z)-octadecadienoyl-l-carnitine:carnitine antiport (Cytosol to mitochondira) (reversible) (CARN1829Z12Zt_m_REV_EXP_5)
   L-Carnitine [cytoplasm] + Linoleyl Carnitine [mitochondrion] + 2.93122 prot_Q76M72 [cytoplasm] → L-Carnitine [mitochondrion] + Linoleyl Carnitine [cytoplasm]
   Genes: Slc22a27

242. (9Z,12Z)-octadecadienoyl-l-carnitine:carnitine antiport (Cytosol to mitochondira) (CARN1829Z12Zt_m_EXP_6)
   L-Carnitine [mitochondrion] + Linoleyl Carnitine [cytoplasm] + 1.29802 prot_A0JNU1 [cytoplasm] → L-Carnitine [cytoplasm] + Linoleyl Carnitine [mitochondrion]
   Genes: Slc22a29

243. (9Z,12Z)-octadecadienoyl-l-carnitine:carnitine antiport (Cytosol to mitochondira) (reversible) (CARN1829Z12Zt_m_REV_EXP_6)
   L-Carnitine [cytoplasm] + Linoleyl Carnitine [mitochondrion] + 1.29802 prot_A0JNU1 [cytoplasm] → L-Carnitine [mitochondrion] + Linoleyl Carnitine [cytoplasm]
   Genes: Slc22a29

244. (9Z,12Z)-octadecadienoyl-l-carnitine:carnitine antiport (Cytosol to mitochondira) (CARN1829Z12Zt_m_EXP_7)
   L-Carnitine [mitochondrion] + Linoleyl Carnitine [cytoplasm] + 10.8715 prot_A0A3B2WB35 [cytoplasm] → L-Carnitine [cytoplasm] + Linoleyl Carnitine [mitochondrion]
   Genes: Slc22a1

245. (9Z,12Z)-octadecadienoyl-l-carnitine:carnitine antiport (Cytosol to mitochondira) (reversible) (CARN1829Z12Zt_m_REV_EXP_7)
   L-Carnitine [cytoplasm] + Linoleyl Carnitine [mitochondrion] + 10.8715 prot_A0A3B2WB35 [cytoplasm] → L-Carnitine [mitochondrion] + Linoleyl Carnitine [cytoplasm]
   Genes: Slc22a1

246. (9Z,12Z)-octadecadienoyl-l-carnitine:carnitine antiport (Cytosol to mitochondira) (CARN1829Z12Zt_m_EXP_8)
   L-Carnitine [mitochondrion] + Linoleyl Carnitine [cytoplasm] + 3.13485 prot_Q7TPW6 [cytoplasm] → L-Carnitine [cytoplasm] + Linoleyl Carnitine [mitochondrion]
   Genes: Slc25a20

247. (9Z,12Z)-octadecadienoyl-l-carnitine:carnitine antiport (Cytosol to mitochondira) (reversible) (CARN1829Z12Zt_m_REV_EXP_8)
   L-Carnitine [cytoplasm] + Linoleyl Carnitine [mitochondrion] + 3.13485 prot_Q7TPW6 [cytoplasm] → L-Carnitine [mitochondrion] + Linoleyl Carnitine [cytoplasm]
   Genes: Slc25a20

248. (9Z,12Z)-octadecadienoyl-l-carnitine:carnitine antiport (Cytosol to mitochondira) (CARN1829Z12Zt_m_EXP_9)
   L-Carnitine [mitochondrion] + Linoleyl Carnitine [cytoplasm] + 0.29562 prot_Q8BL03 [cytoplasm] → L-Carnitine [cytoplasm] + Linoleyl Carnitine [mitochondrion]
   Genes: Slc25a29

249. (9Z,12Z)-octadecadienoyl-l-carnitine:carnitine antiport (Cytosol to mitochondira) (reversible) (CARN1829Z12Zt_m_REV_EXP_9)
   L-Carnitine [cytoplasm] + Linoleyl Carnitine [mitochondrion] + 0.29562 prot_Q8BL03 [cytoplasm] → L-Carnitine [mitochondrion] + Linoleyl Carnitine [cytoplasm]
   Genes: Slc25a29

250. (6Z,9Z,12Z)-octadecatrienoyl-l-carnitine:carnitine antiport (Cytosol to mitochondira) (CARN1836Z9Z12Zt_m_EXP_1)
   L-Carnitine [mitochondrion] + Gamma-Linolenoylcarnitine [cytoplasm] + 7.81775 prot_Q8VCA0 [cytoplasm] → L-Carnitine [cytoplasm] + Gamma-Linolenoylcarnitine [mitochondrion]
   Genes: Slc22a19

251. (6Z,9Z,12Z)-octadecatrienoyl-l-carnitine:carnitine antiport (Cytosol to mitochondira) (reversible) (CARN1836Z9Z12Zt_m_REV_EXP_1)
   L-Carnitine [cytoplasm] + Gamma-Linolenoylcarnitine [mitochondrion] + 7.81775 prot_Q8VCA0 [cytoplasm] → L-Carnitine [mitochondrion] + Gamma-Linolenoylcarnitine [cytoplasm]
   Genes: Slc22a19

252. (6Z,9Z,12Z)-octadecatrienoyl-l-carnitine:carnitine antiport (Cytosol to mitochondira) (CARN1836Z9Z12Zt_m_EXP_10)
   L-Carnitine [mitochondrion] + Gamma-Linolenoylcarnitine [cytoplasm] + 4.52644 prot_Q9Z306 [cytoplasm] → L-Carnitine [cytoplasm] + Gamma-Linolenoylcarnitine [mitochondrion]
   Genes: Slc22a4

253. (6Z,9Z,12Z)-octadecatrienoyl-l-carnitine:carnitine antiport (Cytosol to mitochondira) (reversible) (CARN1836Z9Z12Zt_m_REV_EXP_10)
   L-Carnitine [cytoplasm] + Gamma-Linolenoylcarnitine [mitochondrion] + 4.52644 prot_Q9Z306 [cytoplasm] → L-Carnitine [mitochondrion] + Gamma-Linolenoylcarnitine [cytoplasm]
   Genes: Slc22a4

254. (6Z,9Z,12Z)-octadecatrienoyl-l-carnitine:carnitine antiport (Cytosol to mitochondira) (CARN1836Z9Z12Zt_m_EXP_2)
   L-Carnitine [mitochondrion] + Gamma-Linolenoylcarnitine [cytoplasm] + 3.09369 prot_Q810T7 [cytoplasm] → L-Carnitine [cytoplasm] + Gamma-Linolenoylcarnitine [mitochondrion]
   Genes: Slc22a30

255. (6Z,9Z,12Z)-octadecatrienoyl-l-carnitine:carnitine antiport (Cytosol to mitochondira) (reversible) (CARN1836Z9Z12Zt_m_REV_EXP_2)
   L-Carnitine [cytoplasm] + Gamma-Linolenoylcarnitine [mitochondrion] + 3.09369 prot_Q810T7 [cytoplasm] → L-Carnitine [mitochondrion] + Gamma-Linolenoylcarnitine [cytoplasm]
   Genes: Slc22a30

256. (6Z,9Z,12Z)-octadecatrienoyl-l-carnitine:carnitine antiport (Cytosol to mitochondira) (CARN1836Z9Z12Zt_m_EXP_3)
   L-Carnitine [mitochondrion] + Gamma-Linolenoylcarnitine [cytoplasm] + 13.5719 prot_Q8VDE6 [cytoplasm] → L-Carnitine [cytoplasm] + Gamma-Linolenoylcarnitine [mitochondrion]
   Genes: Slc22a26

257. (6Z,9Z,12Z)-octadecatrienoyl-l-carnitine:carnitine antiport (Cytosol to mitochondira) (reversible) (CARN1836Z9Z12Zt_m_REV_EXP_3)
   L-Carnitine [cytoplasm] + Gamma-Linolenoylcarnitine [mitochondrion] + 13.5719 prot_Q8VDE6 [cytoplasm] → L-Carnitine [mitochondrion] + Gamma-Linolenoylcarnitine [cytoplasm]
   Genes: Slc22a26

258. (6Z,9Z,12Z)-octadecatrienoyl-l-carnitine:carnitine antiport (Cytosol to mitochondira) (CARN1836Z9Z12Zt_m_EXP_4)
   L-Carnitine [mitochondrion] + Gamma-Linolenoylcarnitine [cytoplasm] + 1.24268 prot_Q8BWE8 [cytoplasm] → L-Carnitine [cytoplasm] + Gamma-Linolenoylcarnitine [mitochondrion]
   Genes: Slc22a28

259. (6Z,9Z,12Z)-octadecatrienoyl-l-carnitine:carnitine antiport (Cytosol to mitochondira) (reversible) (CARN1836Z9Z12Zt_m_REV_EXP_4)
   L-Carnitine [cytoplasm] + Gamma-Linolenoylcarnitine [mitochondrion] + 1.24268 prot_Q8BWE8 [cytoplasm] → L-Carnitine [mitochondrion] + Gamma-Linolenoylcarnitine [cytoplasm]
   Genes: Slc22a28

260. (6Z,9Z,12Z)-octadecatrienoyl-l-carnitine:carnitine antiport (Cytosol to mitochondira) (CARN1836Z9Z12Zt_m_EXP_5)
   L-Carnitine [mitochondrion] + Gamma-Linolenoylcarnitine [cytoplasm] + 3.94468 prot_Q76M72 [cytoplasm] → L-Carnitine [cytoplasm] + Gamma-Linolenoylcarnitine [mitochondrion]
   Genes: Slc22a27

261. (6Z,9Z,12Z)-octadecatrienoyl-l-carnitine:carnitine antiport (Cytosol to mitochondira) (reversible) (CARN1836Z9Z12Zt_m_REV_EXP_5)
   L-Carnitine [cytoplasm] + Gamma-Linolenoylcarnitine [mitochondrion] + 3.94468 prot_Q76M72 [cytoplasm] → L-Carnitine [mitochondrion] + Gamma-Linolenoylcarnitine [cytoplasm]
   Genes: Slc22a27

262. (6Z,9Z,12Z)-octadecatrienoyl-l-carnitine:carnitine antiport (Cytosol to mitochondira) (CARN1836Z9Z12Zt_m_EXP_6)
   L-Carnitine [mitochondrion] + Gamma-Linolenoylcarnitine [cytoplasm] + 1.49338 prot_A0JNU1 [cytoplasm] → L-Carnitine [cytoplasm] + Gamma-Linolenoylcarnitine [mitochondrion]
   Genes: Slc22a29

263. (6Z,9Z,12Z)-octadecatrienoyl-l-carnitine:carnitine antiport (Cytosol to mitochondira) (reversible) (CARN1836Z9Z12Zt_m_REV_EXP_6)
   L-Carnitine [cytoplasm] + Gamma-Linolenoylcarnitine [mitochondrion] + 1.49338 prot_A0JNU1 [cytoplasm] → L-Carnitine [mitochondrion] + Gamma-Linolenoylcarnitine [cytoplasm]
   Genes: Slc22a29

264. (6Z,9Z,12Z)-octadecatrienoyl-l-carnitine:carnitine antiport (Cytosol to mitochondira) (CARN1836Z9Z12Zt_m_EXP_7)
   L-Carnitine [mitochondrion] + Gamma-Linolenoylcarnitine [cytoplasm] + 25.5549 prot_A0A3B2WB35 [cytoplasm] → L-Carnitine [cytoplasm] + Gamma-Linolenoylcarnitine [mitochondrion]
   Genes: Slc22a1

265. (6Z,9Z,12Z)-octadecatrienoyl-l-carnitine:carnitine antiport (Cytosol to mitochondira) (reversible) (CARN1836Z9Z12Zt_m_REV_EXP_7)
   L-Carnitine [cytoplasm] + Gamma-Linolenoylcarnitine [mitochondrion] + 25.5549 prot_A0A3B2WB35 [cytoplasm] → L-Carnitine [mitochondrion] + Gamma-Linolenoylcarnitine [cytoplasm]
   Genes: Slc22a1

266. (6Z,9Z,12Z)-octadecatrienoyl-l-carnitine:carnitine antiport (Cytosol to mitochondira) (CARN1836Z9Z12Zt_m_EXP_8)
   L-Carnitine [mitochondrion] + Gamma-Linolenoylcarnitine [cytoplasm] + 5.36892 prot_Q7TPW6 [cytoplasm] → L-Carnitine [cytoplasm] + Gamma-Linolenoylcarnitine [mitochondrion]
   Genes: Slc25a20

267. (6Z,9Z,12Z)-octadecatrienoyl-l-carnitine:carnitine antiport (Cytosol to mitochondira) (reversible) (CARN1836Z9Z12Zt_m_REV_EXP_8)
   L-Carnitine [cytoplasm] + Gamma-Linolenoylcarnitine [mitochondrion] + 5.36892 prot_Q7TPW6 [cytoplasm] → L-Carnitine [mitochondrion] + Gamma-Linolenoylcarnitine [cytoplasm]
   Genes: Slc25a20

268. (6Z,9Z,12Z)-octadecatrienoyl-l-carnitine:carnitine antiport (Cytosol to mitochondira) (CARN1836Z9Z12Zt_m_EXP_9)
   L-Carnitine [mitochondrion] + Gamma-Linolenoylcarnitine [cytoplasm] + 0.415778 prot_Q8BL03 [cytoplasm] → L-Carnitine [cytoplasm] + Gamma-Linolenoylcarnitine [mitochondrion]
   Genes: Slc25a29

269. (6Z,9Z,12Z)-octadecatrienoyl-l-carnitine:carnitine antiport (Cytosol to mitochondira) (reversible) (CARN1836Z9Z12Zt_m_REV_EXP_9)
   L-Carnitine [cytoplasm] + Gamma-Linolenoylcarnitine [mitochondrion] + 0.415778 prot_Q8BL03 [cytoplasm] → L-Carnitine [mitochondrion] + Gamma-Linolenoylcarnitine [cytoplasm]
   Genes: Slc25a29

270. L carnitine transport out of mitochondria via diffusion (CRNtim)
   L-Carnitine [mitochondrion] + 5.36892 prot_Q7TPW6 [cytoplasm] → L-Carnitine [cytoplasm]
   Genes: Slc25a20
   Rhea 34959, 34960; MetaNetX MNXR96906

271. L carnitine transport out of mitochondria via diffusion (reversible) (CRNtim_REV)
   L-Carnitine [cytoplasm] + 5.36892 prot_Q7TPW6 [cytoplasm] → L-Carnitine [mitochondrion]
   Genes: Slc25a20
   Rhea 34959, 34960; MetaNetX MNXR96906

272. HMR 2603 (reversible) (HMR_2603_REV_EXP_1)
   Dodecanoylcarnitine [cytoplasm] + L-Carnitine [mitochondrion] + 7.64074 prot_Q8VCA0 [cytoplasm] → Dodecanoylcarnitine [mitochondrion] + L-Carnitine [cytoplasm]
   Genes: Slc22a19

273. HMR 2603 (HMR_2603_EXP_1)
   Dodecanoylcarnitine [mitochondrion] + L-Carnitine [cytoplasm] + 7.64074 prot_Q8VCA0 [cytoplasm] → Dodecanoylcarnitine [cytoplasm] + L-Carnitine [mitochondrion]
   Genes: Slc22a19

274. HMR 2603 (reversible) (HMR_2603_REV_EXP_10)
   Dodecanoylcarnitine [cytoplasm] + L-Carnitine [mitochondrion] + 4.52644 prot_Q9Z306 [cytoplasm] → Dodecanoylcarnitine [mitochondrion] + L-Carnitine [cytoplasm]
   Genes: Slc22a4

275. HMR 2603 (HMR_2603_EXP_10)
   Dodecanoylcarnitine [mitochondrion] + L-Carnitine [cytoplasm] + 4.52644 prot_Q9Z306 [cytoplasm] → Dodecanoylcarnitine [cytoplasm] + L-Carnitine [mitochondrion]
   Genes: Slc22a4

276. HMR 2603 (reversible) (HMR_2603_REV_EXP_2)
   Dodecanoylcarnitine [cytoplasm] + L-Carnitine [mitochondrion] + 2.77544 prot_Q810T7 [cytoplasm] → Dodecanoylcarnitine [mitochondrion] + L-Carnitine [cytoplasm]
   Genes: Slc22a30

277. HMR 2603 (HMR_2603_EXP_2)
   Dodecanoylcarnitine [mitochondrion] + L-Carnitine [cytoplasm] + 2.77544 prot_Q810T7 [cytoplasm] → Dodecanoylcarnitine [cytoplasm] + L-Carnitine [mitochondrion]
   Genes: Slc22a30

278. HMR 2603 (reversible) (HMR_2603_REV_EXP_3)
   Dodecanoylcarnitine [cytoplasm] + L-Carnitine [mitochondrion] + 10.4449 prot_Q8VDE6 [cytoplasm] → Dodecanoylcarnitine [mitochondrion] + L-Carnitine [cytoplasm]
   Genes: Slc22a26

279. HMR 2603 (HMR_2603_EXP_3)
   Dodecanoylcarnitine [mitochondrion] + L-Carnitine [cytoplasm] + 10.4449 prot_Q8VDE6 [cytoplasm] → Dodecanoylcarnitine [cytoplasm] + L-Carnitine [mitochondrion]
   Genes: Slc22a26

280. HMR 2603 (reversible) (HMR_2603_REV_EXP_4)
   Dodecanoylcarnitine [cytoplasm] + L-Carnitine [mitochondrion] + 1.24268 prot_Q8BWE8 [cytoplasm] → Dodecanoylcarnitine [mitochondrion] + L-Carnitine [cytoplasm]
   Genes: Slc22a28

281. HMR 2603 (HMR_2603_EXP_4)
   Dodecanoylcarnitine [mitochondrion] + L-Carnitine [cytoplasm] + 1.24268 prot_Q8BWE8 [cytoplasm] → Dodecanoylcarnitine [cytoplasm] + L-Carnitine [mitochondrion]
   Genes: Slc22a28

282. HMR 2603 (reversible) (HMR_2603_REV_EXP_5)
   Dodecanoylcarnitine [cytoplasm] + L-Carnitine [mitochondrion] + 3.52657 prot_Q76M72 [cytoplasm] → Dodecanoylcarnitine [mitochondrion] + L-Carnitine [cytoplasm]
   Genes: Slc22a27

283. HMR 2603 (HMR_2603_EXP_5)
   Dodecanoylcarnitine [mitochondrion] + L-Carnitine [cytoplasm] + 3.52657 prot_Q76M72 [cytoplasm] → Dodecanoylcarnitine [cytoplasm] + L-Carnitine [mitochondrion]
   Genes: Slc22a27

284. HMR 2603 (reversible) (HMR_2603_REV_EXP_6)
   Dodecanoylcarnitine [cytoplasm] + L-Carnitine [mitochondrion] + 1.49338 prot_A0JNU1 [cytoplasm] → Dodecanoylcarnitine [mitochondrion] + L-Carnitine [cytoplasm]
   Genes: Slc22a29

285. HMR 2603 (HMR_2603_EXP_6)
   Dodecanoylcarnitine [mitochondrion] + L-Carnitine [cytoplasm] + 1.49338 prot_A0JNU1 [cytoplasm] → Dodecanoylcarnitine [cytoplasm] + L-Carnitine [mitochondrion]
   Genes: Slc22a29

286. HMR 2603 (reversible) (HMR_2603_REV_EXP_7)
   Dodecanoylcarnitine [cytoplasm] + L-Carnitine [mitochondrion] + 16.2393 prot_A0A3B2WB35 [cytoplasm] → Dodecanoylcarnitine [mitochondrion] + L-Carnitine [cytoplasm]
   Genes: Slc22a1

287. HMR 2603 (HMR_2603_EXP_7)
   Dodecanoylcarnitine [mitochondrion] + L-Carnitine [cytoplasm] + 16.2393 prot_A0A3B2WB35 [cytoplasm] → Dodecanoylcarnitine [cytoplasm] + L-Carnitine [mitochondrion]
   Genes: Slc22a1

288. HMR 2603 (reversible) (HMR_2603_REV_EXP_8)
   Dodecanoylcarnitine [cytoplasm] + L-Carnitine [mitochondrion] + 4.32434 prot_Q7TPW6 [cytoplasm] → Dodecanoylcarnitine [mitochondrion] + L-Carnitine [cytoplasm]
   Genes: Slc25a20

289. HMR 2603 (HMR_2603_EXP_8)
   Dodecanoylcarnitine [mitochondrion] + L-Carnitine [cytoplasm] + 4.32434 prot_Q7TPW6 [cytoplasm] → Dodecanoylcarnitine [cytoplasm] + L-Carnitine [mitochondrion]
   Genes: Slc25a20

290. HMR 2603 (reversible) (HMR_2603_REV_EXP_9)
   Dodecanoylcarnitine [cytoplasm] + L-Carnitine [mitochondrion] + 0.415778 prot_Q8BL03 [cytoplasm] → Dodecanoylcarnitine [mitochondrion] + L-Carnitine [cytoplasm]
   Genes: Slc25a29

291. HMR 2603 (HMR_2603_EXP_9)
   Dodecanoylcarnitine [mitochondrion] + L-Carnitine [cytoplasm] + 0.415778 prot_Q8BL03 [cytoplasm] → Dodecanoylcarnitine [cytoplasm] + L-Carnitine [mitochondrion]
   Genes: Slc25a29

292. Carnitine O-Acetyltransferase (reversible) (HMR_2604_REV_EXP_1)
   L-Carnitine [mitochondrion] + Lauroyl Coenzyme A [mitochondrion] + 0.195369 prot_H7BX88 [cytoplasm] → Dodecanoylcarnitine [mitochondrion] + CoA [mitochondrion]
   Genes: Crat

293. Carnitine O-Acetyltransferase (HMR_2604_EXP_1)
   Dodecanoylcarnitine [mitochondrion] + CoA [mitochondrion] + 0.195369 prot_H7BX88 [cytoplasm] → L-Carnitine [mitochondrion] + Lauroyl Coenzyme A [mitochondrion]
   Genes: Crat

294. Carnitine O-Acetyltransferase (reversible) (HMR_2604_REV_EXP_2)
   L-Carnitine [mitochondrion] + Lauroyl Coenzyme A [mitochondrion] + 0.0132414 prot_A2A8E7 [cytoplasm] → Dodecanoylcarnitine [mitochondrion] + CoA [mitochondrion]
   Genes: Cpt2

295. Carnitine O-Acetyltransferase (HMR_2604_EXP_2)
   Dodecanoylcarnitine [mitochondrion] + CoA [mitochondrion] + 0.0132414 prot_A2A8E7 [cytoplasm] → L-Carnitine [mitochondrion] + Lauroyl Coenzyme A [mitochondrion]
   Genes: Cpt2

296. HMR 2609 (reversible) (HMR_2609_REV_EXP_1)
   Tetradecanoylcarnitine [cytoplasm] + L-Carnitine [mitochondrion] + 7.71606 prot_Q8VCA0 [cytoplasm] → Tetradecanoylcarnitine [mitochondrion] + L-Carnitine [cytoplasm]
   Genes: Slc22a19

297. HMR 2609 (HMR_2609_EXP_1)
   Tetradecanoylcarnitine [mitochondrion] + L-Carnitine [cytoplasm] + 7.71606 prot_Q8VCA0 [cytoplasm] → Tetradecanoylcarnitine [cytoplasm] + L-Carnitine [mitochondrion]
   Genes: Slc22a19

298. HMR 2609 (reversible) (HMR_2609_REV_EXP_10)
   Tetradecanoylcarnitine [cytoplasm] + L-Carnitine [mitochondrion] + 4.52644 prot_Q9Z306 [cytoplasm] → Tetradecanoylcarnitine [mitochondrion] + L-Carnitine [cytoplasm]
   Genes: Slc22a4

299. HMR 2609 (HMR_2609_EXP_10)
   Tetradecanoylcarnitine [mitochondrion] + L-Carnitine [cytoplasm] + 4.52644 prot_Q9Z306 [cytoplasm] → Tetradecanoylcarnitine [cytoplasm] + L-Carnitine [mitochondrion]
   Genes: Slc22a4

300. HMR 2609 (reversible) (HMR_2609_REV_EXP_2)
   Tetradecanoylcarnitine [cytoplasm] + L-Carnitine [mitochondrion] + 2.74567 prot_Q810T7 [cytoplasm] → Tetradecanoylcarnitine [mitochondrion] + L-Carnitine [cytoplasm]
   Genes: Slc22a30

301. HMR 2609 (HMR_2609_EXP_2)
   Tetradecanoylcarnitine [mitochondrion] + L-Carnitine [cytoplasm] + 2.74567 prot_Q810T7 [cytoplasm] → Tetradecanoylcarnitine [cytoplasm] + L-Carnitine [mitochondrion]
   Genes: Slc22a30

302. HMR 2609 (reversible) (HMR_2609_REV_EXP_3)
   Tetradecanoylcarnitine [cytoplasm] + L-Carnitine [mitochondrion] + 10.9472 prot_Q8VDE6 [cytoplasm] → Tetradecanoylcarnitine [mitochondrion] + L-Carnitine [cytoplasm]
   Genes: Slc22a26

303. HMR 2609 (HMR_2609_EXP_3)
   Tetradecanoylcarnitine [mitochondrion] + L-Carnitine [cytoplasm] + 10.9472 prot_Q8VDE6 [cytoplasm] → Tetradecanoylcarnitine [cytoplasm] + L-Carnitine [mitochondrion]
   Genes: Slc22a26

304. HMR 2609 (reversible) (HMR_2609_REV_EXP_4)
   Tetradecanoylcarnitine [cytoplasm] + L-Carnitine [mitochondrion] + 1.24268 prot_Q8BWE8 [cytoplasm] → Tetradecanoylcarnitine [mitochondrion] + L-Carnitine [cytoplasm]
   Genes: Slc22a28

305. HMR 2609 (HMR_2609_EXP_4)
   Tetradecanoylcarnitine [mitochondrion] + L-Carnitine [cytoplasm] + 1.24268 prot_Q8BWE8 [cytoplasm] → Tetradecanoylcarnitine [cytoplasm] + L-Carnitine [mitochondrion]
   Genes: Slc22a28

306. HMR 2609 (reversible) (HMR_2609_REV_EXP_5)
   Tetradecanoylcarnitine [cytoplasm] + L-Carnitine [mitochondrion] + 3.49058 prot_Q76M72 [cytoplasm] → Tetradecanoylcarnitine [mitochondrion] + L-Carnitine [cytoplasm]
   Genes: Slc22a27

307. HMR 2609 (HMR_2609_EXP_5)
   Tetradecanoylcarnitine [mitochondrion] + L-Carnitine [cytoplasm] + 3.49058 prot_Q76M72 [cytoplasm] → Tetradecanoylcarnitine [cytoplasm] + L-Carnitine [mitochondrion]
   Genes: Slc22a27

308. HMR 2609 (reversible) (HMR_2609_REV_EXP_6)
   Tetradecanoylcarnitine [cytoplasm] + L-Carnitine [mitochondrion] + 1.49338 prot_A0JNU1 [cytoplasm] → Tetradecanoylcarnitine [mitochondrion] + L-Carnitine [cytoplasm]
   Genes: Slc22a29

309. HMR 2609 (HMR_2609_EXP_6)
   Tetradecanoylcarnitine [mitochondrion] + L-Carnitine [cytoplasm] + 1.49338 prot_A0JNU1 [cytoplasm] → Tetradecanoylcarnitine [cytoplasm] + L-Carnitine [mitochondrion]
   Genes: Slc22a29

310. HMR 2609 (reversible) (HMR_2609_REV_EXP_7)
   Tetradecanoylcarnitine [cytoplasm] + L-Carnitine [mitochondrion] + 16.8061 prot_A0A3B2WB35 [cytoplasm] → Tetradecanoylcarnitine [mitochondrion] + L-Carnitine [cytoplasm]
   Genes: Slc22a1

311. HMR 2609 (HMR_2609_EXP_7)
   Tetradecanoylcarnitine [mitochondrion] + L-Carnitine [cytoplasm] + 16.8061 prot_A0A3B2WB35 [cytoplasm] → Tetradecanoylcarnitine [cytoplasm] + L-Carnitine [mitochondrion]
   Genes: Slc22a1

312. HMR 2609 (reversible) (HMR_2609_REV_EXP_8)
   Tetradecanoylcarnitine [cytoplasm] + L-Carnitine [mitochondrion] + 4.43685 prot_Q7TPW6 [cytoplasm] → Tetradecanoylcarnitine [mitochondrion] + L-Carnitine [cytoplasm]
   Genes: Slc25a20

313. HMR 2609 (HMR_2609_EXP_8)
   Tetradecanoylcarnitine [mitochondrion] + L-Carnitine [cytoplasm] + 4.43685 prot_Q7TPW6 [cytoplasm] → Tetradecanoylcarnitine [cytoplasm] + L-Carnitine [mitochondrion]
   Genes: Slc25a20

314. HMR 2609 (reversible) (HMR_2609_REV_EXP_9)
   Tetradecanoylcarnitine [cytoplasm] + L-Carnitine [mitochondrion] + 0.415778 prot_Q8BL03 [cytoplasm] → Tetradecanoylcarnitine [mitochondrion] + L-Carnitine [cytoplasm]
   Genes: Slc25a29

315. HMR 2609 (HMR_2609_EXP_9)
   Tetradecanoylcarnitine [mitochondrion] + L-Carnitine [cytoplasm] + 0.415778 prot_Q8BL03 [cytoplasm] → Tetradecanoylcarnitine [cytoplasm] + L-Carnitine [mitochondrion]
   Genes: Slc25a29

316. Carnitine O-Acetyltransferase (reversible) (HMR_2610_REV_EXP_1)
   L-Carnitine [mitochondrion] + 0.195369 prot_H7BX88 [cytoplasm] + Myristoyl Coenzyme A [mitochondrion] → Tetradecanoylcarnitine [mitochondrion] + CoA [mitochondrion]
   Genes: Crat

317. Carnitine O-Acetyltransferase (HMR_2610_EXP_1)
   Tetradecanoylcarnitine [mitochondrion] + CoA [mitochondrion] + 0.195369 prot_H7BX88 [cytoplasm] → L-Carnitine [mitochondrion] + Myristoyl Coenzyme A [mitochondrion]
   Genes: Crat

318. Carnitine O-Acetyltransferase (reversible) (HMR_2610_REV_EXP_2)
   L-Carnitine [mitochondrion] + 0.0132414 prot_A2A8E7 [cytoplasm] + Myristoyl Coenzyme A [mitochondrion] → Tetradecanoylcarnitine [mitochondrion] + CoA [mitochondrion]
   Genes: Cpt2

319. Carnitine O-Acetyltransferase (HMR_2610_EXP_2)
   Tetradecanoylcarnitine [mitochondrion] + CoA [mitochondrion] + 0.0132414 prot_A2A8E7 [cytoplasm] → L-Carnitine [mitochondrion] + Myristoyl Coenzyme A [mitochondrion]
   Genes: Cpt2

320. Carnitine O-Acetyltransferase (HMR_2613_EXP_1)
   9E-Tetradecenoyl Coenzyme A [mitochondrion] + L-Carnitine [mitochondrion] + H+ [mitochondrion] + NADH [cytoplasm] + 0.195369 prot_H7BX88 [cytoplasm] → CoA [mitochondrion] + NAD+ [cytoplasm] + Tetradecenoylcarnitine(5) [mitochondrion]
   Genes: Crat

321. Carnitine O-Acetyltransferase (reversible) (HMR_2613_REV_EXP_1)
   CoA [mitochondrion] + NAD+ [cytoplasm] + 0.195369 prot_H7BX88 [cytoplasm] + Tetradecenoylcarnitine(5) [mitochondrion] → 9E-Tetradecenoyl Coenzyme A [mitochondrion] + L-Carnitine [mitochondrion] + H+ [mitochondrion] + NADH [cytoplasm]
   Genes: Crat

322. Carnitine O-Acetyltransferase (HMR_2613_EXP_2)
   9E-Tetradecenoyl Coenzyme A [mitochondrion] + L-Carnitine [mitochondrion] + H+ [mitochondrion] + NADH [cytoplasm] + 0.0132414 prot_A2A8E7 [cytoplasm] → CoA [mitochondrion] + NAD+ [cytoplasm] + Tetradecenoylcarnitine(5) [mitochondrion]
   Genes: Cpt2

323. Carnitine O-Acetyltransferase (reversible) (HMR_2613_REV_EXP_2)
   CoA [mitochondrion] + NAD+ [cytoplasm] + 0.0132414 prot_A2A8E7 [cytoplasm] + Tetradecenoylcarnitine(5) [mitochondrion] → 9E-Tetradecenoyl Coenzyme A [mitochondrion] + L-Carnitine [mitochondrion] + H+ [mitochondrion] + NADH [cytoplasm]
   Genes: Cpt2

324. HMR 2621 (reversible) (HMR_2621_REV_EXP_1)
   Tetradecenoylcarnitine(9) [cytoplasm] + L-Carnitine [mitochondrion] + 7.81775 prot_Q8VCA0 [cytoplasm] → Tetradecenoylcarnitine(9) [mitochondrion] + L-Carnitine [cytoplasm]
   Genes: Slc22a19

325. HMR 2621 (HMR_2621_EXP_1)
   Tetradecenoylcarnitine(9) [mitochondrion] + L-Carnitine [cytoplasm] + 7.81775 prot_Q8VCA0 [cytoplasm] → Tetradecenoylcarnitine(9) [cytoplasm] + L-Carnitine [mitochondrion]
   Genes: Slc22a19

326. HMR 2621 (reversible) (HMR_2621_REV_EXP_10)
   Tetradecenoylcarnitine(9) [cytoplasm] + L-Carnitine [mitochondrion] + 4.52644 prot_Q9Z306 [cytoplasm] → Tetradecenoylcarnitine(9) [mitochondrion] + L-Carnitine [cytoplasm]
   Genes: Slc22a4

327. HMR 2621 (HMR_2621_EXP_10)
   Tetradecenoylcarnitine(9) [mitochondrion] + L-Carnitine [cytoplasm] + 4.52644 prot_Q9Z306 [cytoplasm] → Tetradecenoylcarnitine(9) [cytoplasm] + L-Carnitine [mitochondrion]
   Genes: Slc22a4

328. HMR 2621 (reversible) (HMR_2621_REV_EXP_2)
   Tetradecenoylcarnitine(9) [cytoplasm] + L-Carnitine [mitochondrion] + 3.09369 prot_Q810T7 [cytoplasm] → Tetradecenoylcarnitine(9) [mitochondrion] + L-Carnitine [cytoplasm]
   Genes: Slc22a30

329. HMR 2621 (HMR_2621_EXP_2)
   Tetradecenoylcarnitine(9) [mitochondrion] + L-Carnitine [cytoplasm] + 3.09369 prot_Q810T7 [cytoplasm] → Tetradecenoylcarnitine(9) [cytoplasm] + L-Carnitine [mitochondrion]
   Genes: Slc22a30

330. HMR 2621 (reversible) (HMR_2621_REV_EXP_3)
   Tetradecenoylcarnitine(9) [cytoplasm] + L-Carnitine [mitochondrion] + 13.5719 prot_Q8VDE6 [cytoplasm] → Tetradecenoylcarnitine(9) [mitochondrion] + L-Carnitine [cytoplasm]
   Genes: Slc22a26

331. HMR 2621 (HMR_2621_EXP_3)
   Tetradecenoylcarnitine(9) [mitochondrion] + L-Carnitine [cytoplasm] + 13.5719 prot_Q8VDE6 [cytoplasm] → Tetradecenoylcarnitine(9) [cytoplasm] + L-Carnitine [mitochondrion]
   Genes: Slc22a26